One subsystem of zeta_proteobacterium_SCGC_AB-133-C04_SEED_model (sandialabs/RetSynth), a genome-scale metabolic model of an organism or community that the file does not name: 11 reactions and 6 genes.
The model file names no subsystems; reactions are grouped by the subsystem or pathway that their identifiers have in BiGG, VMH, KEGG or MetaCyc, so a group may be only a fragment of its pathway.

reaction | equation | compartment | EC | gene rule | PMID
(3R)-3-Hydroxyoctanoyl-[acyl-carrier-protein]:NADP+ oxidoreductase | (R)-3-Hydroxyoctanoyl-[acyl-carrier protein] + NADP <=> H+ + 3-oxooctanoyl-acp + NADPH | cytosol_0 | 2.3.1.86 | kb|g.29776.CDS.299 or kb|g.29776.CDS.109 or kb|g.29776.CDS.308 or kb|g.29776.CDS.25 | -
(3R)-3-Hydroxyhexanoyl-[acyl-carrier-protein]:NADP+ oxidoreductase | NADP + D-3-Hydroxyhexanoyl-[acp] <=> H+ + 3-Oxohexanoyl-[acp] + NADPH | cytosol_0 | 2.3.1.86 | kb|g.29776.CDS.299 or kb|g.29776.CDS.109 or kb|g.29776.CDS.308 or kb|g.29776.CDS.25 | -
(3R)-3-Hydroxydodecanoyl-[acyl-carrier-protein]:NADP+ oxidoreductase | NADP + D-3-Hydroxydodecanoyl-[acp] <=> 3-oxododecanoyl-acp + H+ + NADPH | cytosol_0 | 2.3.1.86 | kb|g.29776.CDS.299 or kb|g.29776.CDS.109 or kb|g.29776.CDS.308 or kb|g.29776.CDS.25 | -
(3R)-3-Hydroxypalmitoyl-[acyl-carrier-protein]:NADP+ oxidoreductase | R-3-hydroxypalmitoyl-acyl-carrierprotein- + NADP <=> 3-oxohexadecanoyl-acp + H+ + NADPH | cytosol_0 | 2.3.1.86 | kb|g.29776.CDS.299 or kb|g.29776.CDS.109 or kb|g.29776.CDS.308 or kb|g.29776.CDS.25 | -
(3R)-3-Hydroxybutanoyl-[acyl-carrier protein]:NADP+ oxidoreductase | NADP + (R)-3-Hydroxybutanoyl-[acyl-carrier protein] <=> H+ + Acetoacetyl-ACP + NADPH | cytosol_0 | 2.3.1.86 | kb|g.29776.CDS.299 or kb|g.29776.CDS.109 or kb|g.29776.CDS.308 or kb|g.29776.CDS.25 | -
beta-ketoacyl-ACP synthase (2) | CO2 + Acetoacetyl-ACP + CoA => H+ + Malonyl-acyl-carrierprotein- + Acetyl-CoA | cytosol_0 | 2.3.1.180 | unknown gene | -
(3R)-3-Hydroxydecanoyl-[acyl-carrier-protein]:NADP+ oxidoreductase | (R)-3-Hydroxydecanoyl-[acyl-carrier protein] + NADP <=> H+ + 3-oxodecanoyl-acp + NADPH | cytosol_0 | 2.3.1.86 | kb|g.29776.CDS.299 or kb|g.29776.CDS.109 or kb|g.29776.CDS.308 or kb|g.29776.CDS.25 | -
Palmitate:CoA ligase (AMP-forming) | H+ + ATP + Palmitate + CoA => Palmitoyl-CoA + AMP + PPi | cytosol_0 | 6.2.1.3 | kb|g.29776.CDS.473 or kb|g.29776.CDS.373 | -
Tetradecanoyl-[acyl-carrier protein]:malonyl-CoA | NAD + Myristoyl-ACP => H+ + (2E)-Tetradecenoyl-[acp] + NADH | cytosol_0 | 1.3.1.9 | unknown gene | -
(3R)-3-Hydroxypalmitoyl-[acyl-carrier-protein] hydro-lyase | (2E)-Tetradecenoyl-[acp] + H2O => HMA | cytosol_0 | 2.3.1.86 | unknown gene | -
(3R)-3-Hydroxytetradecanoyl-[acyl-carrier-protein]:NADP+ | HMA + NADP <=> H+ + 3-oxotetradecanoyl-acp + NADPH | cytosol_0 | 2.3.1.86 | kb|g.29776.CDS.299 or kb|g.29776.CDS.109 or kb|g.29776.CDS.308 or kb|g.29776.CDS.25 | -

Genes: kb|g.29776.CDS.299, kb|g.29776.CDS.109, kb|g.29776.CDS.308, kb|g.29776.CDS.25, kb|g.29776.CDS.473, kb|g.29776.CDS.373

Subsystem: Fatty acid biosynthesis